One subsystem of NP_bin_67_pep (JianfengLiu1/Biohydrogen_GEMs_iMeta), a genome-scale metabolic model of an organism or community that the file does not name: 19 reactions and 21 genes.
The model file names no subsystems; reactions are grouped by the subsystem or pathway that their identifiers have in BiGG, VMH, KEGG or MetaCyc, so a group may be only a fragment of its pathway.

reaction | equation | compartment | EC | gene rule | PMID
3-deoxy-D-arabino-heptulosonate 7-phosphate synthetase | D-Erythrose 4-phosphate + H2O + Phosphoenolpyruvate => 2-Dehydro-3-deoxy-D-arabino-heptonate 7-phosphate + Phosphate | cytosol | 2.5.1.54 | NP_bin_67_GM001083 or NP_bin_67_GM001208 | -
3-dehydroquinate synthase | 2-Dehydro-3-deoxy-D-arabino-heptonate 7-phosphate => 3-Dehydroquinate + Phosphate | cytosol | 4.2.3.4 | NP_bin_67_GM001650 | -
3-dehydroquinate dehydratase, irreversible | 3-Dehydroquinate => 3-Dehydroshikimate + H2O | cytosol | 4.2.1.10 | NP_bin_67_GM000873 or NP_bin_67_GM001457 | -
Shikimate dehydrogenase | 3-Dehydroshikimate + H+ + NADPH <=> NADP+ + Shikimate | cytosol | 1.1.1.25, 1.1.1.282 | NP_bin_67_GM001460 | -
Shikimate kinase | ATP + Shikimate => ADP + H+ + Shikimate 5-phosphate | cytosol | 2.7.1.71 | NP_bin_67_GM000181 | -
3-phosphoshikimate 1-carboxyvinyltransferase | Phosphoenolpyruvate + Shikimate 5-phosphate <=> 5-O-(1-Carboxyvinyl)-3-phosphoshikimate + Phosphate | cytosol | 2.5.1.19 | NP_bin_67_GM000667 or NP_bin_67_GM001210 | -
Chorismate synthase | 5-O-(1-Carboxyvinyl)-3-phosphoshikimate => Chorismate + Phosphate | cytosol | 4.2.3.5 | - | -
Anthranilate synthase | Chorismate + L-Glutamine => Anthranilate + L-Glutamate + H+ + Pyruvate | cytosol | 4.1.3.27 | NP_bin_67_GM000541 or NP_bin_67_GM001879 | -
Anthranilate phosphoribosyltransferase | Anthranilate + 5-Phospho-alpha-D-ribose 1-diphosphate => Diphosphate + N-(5-Phospho-D-ribosyl)anthranilate | cytosol | 2.4.2.18 | NP_bin_67_GM000542 or NP_bin_67_GM001880 | -
Phosphoribosylanthranilate isomerase (irreversible) | N-(5-Phospho-D-ribosyl)anthranilate => 1-(2-Carboxyphenylamino)-1-deoxy-D-ribulose 5-phosphate | cytosol | 5.3.1.24 | NP_bin_67_GM000544 | -
Indole-3-glycerol-phosphate synthase | 1-(2-Carboxyphenylamino)-1-deoxy-D-ribulose 5-phosphate + H+ => C'-(3-Indolyl)-glycerol 3-phosphate + CO2 + H2O | cytosol | 4.1.1.48 | NP_bin_67_GM000543 or NP_bin_67_GM001879 | -
Tryptophan synthase (indoleglycerol phosphate) | C'-(3-Indolyl)-glycerol 3-phosphate + L-Serine => Glyceraldehyde 3-phosphate + H2O + L-Tryptophan | cytosol | 4.2.1.20 | NP_bin_67_GM001881 or NP_bin_67_GM001882 or (NP_bin_67_GM001881 and NP_bin_67_GM001882) | -
Tryptophan synthase (indoleglycerol phosphate) | C'-(3-Indolyl)-glycerol 3-phosphate => Glyceraldehyde 3-phosphate + Indole | cytosol | 4.1.2.8, 4.2.1.20 | NP_bin_67_GM001881 | -
Tryptophan synthase (indole) | Indole + L-Serine => H2O + L-Tryptophan | cytosol | 4.2.1.122, 4.2.1.20 | NP_bin_67_GM001882 | -
Phenylalanine transaminase | 2-Oxoglutarate + L-Phenylalanine <=> Phenylpyruvate + L-Glutamate | cytosol | 2.6.1.1, 2.6.1.5, 2.6.1.57 | - | -
Tyrosine transaminase  irreversible | 3-(4-Hydroxyphenyl)pyruvate + L-Glutamate => 2-Oxoglutarate + L-Tyrosine | cytosol | 2.6.1.1, 2.6.1.5, 2.6.1.57 | - | -
Chorismate mutase | Chorismate => Prephenate | cytosol | 5.4.99.5 | NP_bin_67_GM001183 or NP_bin_67_GM001208 or NP_bin_67_GM001666 or NP_bin_67_GM001748 | -
Prephenate dehydrogenase | NAD+ + Prephenate => 3-(4-Hydroxyphenyl)pyruvate + CO2 + NADH | cytosol | 1.3.1.12 | NP_bin_67_GM001209 | -
Prephenate dehydratase | H+ + Prephenate => CO2 + H2O + Phenylpyruvate | cytosol | 4.2.1.51, 4.2.1.91 | - | -

Genes: NP_bin_67_GM000542, NP_bin_67_GM001880, NP_bin_67_GM000541, NP_bin_67_GM001879, NP_bin_67_GM001183, NP_bin_67_GM001208, NP_bin_67_GM001666, NP_bin_67_GM001748, NP_bin_67_GM001083, NP_bin_67_GM001650, NP_bin_67_GM000873, NP_bin_67_GM001457, NP_bin_67_GM000543, NP_bin_67_GM001209, NP_bin_67_GM000544, NP_bin_67_GM000667, NP_bin_67_GM001210, NP_bin_67_GM001460, NP_bin_67_GM000181, NP_bin_67_GM001881, NP_bin_67_GM001882

Subsystem: Tyrosine, Tryptophan, and Phenylalanine Metabolism